Pelagibacter ubique HTCC1062 SEED model (ModelSEED/ProjectNotebooks): Inositol catabolism
Organism: Candidatus Pelagibacter ubique HTCC1062
3 reactions and 2 genes.

reaction | equation | compartment | EC | gene rule | PMID
rxn00882: myo-Inositol 4-phosphate phosphahydrolase | H2O + Inositol 4-phosphate → Phosphate + H+ + L-Inositol | cytosol | 3.1.3.25 | peg.1126 | -
rxn00883: 1D-myo-Inositol 3-phosphate phosphahydrolase | H2O + Inositol 3-phosphate → Phosphate + H+ + L-Inositol | cytosol | 3.1.3.25 | peg.1126 | -
rxn00501: 3-Oxopropanoate:NAD+ oxidoreductase (decarboxylating, | NAD + CoA + 3-Oxopropanoate ⇌ NADH + CO2 + Acetyl-CoA | cytosol | 1.2.1.18 | peg.1201 | -